One subsystem of KBase model GCF_000166295.1, a genome-scale metabolic model of Marinobacter adhaerens HP15: 15 reactions and 20 genes.
The model file names no subsystems; reactions are grouped by the subsystem or pathway that their identifiers have in BiGG, VMH, KEGG or MetaCyc, so a group may be only a fragment of its pathway.

reaction | equation | compartment | EC | gene rule | PMID
(R)-Glycerate:NAD+ oxidoreductase | NAD + Glycerate <-> NADH + H+ + Tartronate semialdehyde | cytosol | 1.1.1.60 | HP15_RS17265 and HP15_RS07610 and HP15_RS06745 | -
hydroxypyruvate aldose-ketose-isomerase | Hydroxypyruvate <-> Tartronate semialdehyde | cytosol | 5.3.1.22 | HP15_RS17260 | -
(R)-Glycerate:NADP+ oxidoreductase | NADP + Glycerate <-> NADPH + H+ + Tartronate semialdehyde | cytosol | 1.1.1.60 | HP15_RS17265 and HP15_RS07610 and HP15_RS06745 | -
isocitrate glyoxylate-lyase (succinate-forming) | Isocitrate <-> Succinate + Glyoxalate | cytosol | 4.1.3.1 | HP15_RS16035 | -
aldehyde dehydrogenase (glyoxylate, NAD) | H2O + NAD + Glyoxalate <-> NADH + 2 H+ + Oxalate | cytosol | - | HP15_RS15605 and HP15_RS16505 and HP15_RS21420 and HP15_RS19470 and HP15_RS04715 | -
4-hydroxy-2-oxoglutarate glyoxylate-lyase (pyruvate-forming) | 4-Hydroxy-2-oxoglutarate <-> Pyruvate + Glyoxalate | cytosol | 4.1.3.16, 4.1.3.42 | HP15_RS10835 | -
hydrogen-peroxide:hydrogen-peroxide oxidoreductase | 2 H2O2 -> 2 H2O + O2 | cytosol | 1.11.1.21, 1.11.1.6 | HP15_RS07015 | -
tartrate dehydrogenase | NAD + Tartrate <-> NADH + H+ + Oxaloglycolate | cytosol | 1.1.1.93 | HP15_RS04095 | -
meso-Tartaric acid:NAD+ oxidoreductase | NAD + meso-Tartrate <-> NADH + H+ + Oxaloglycolate | cytosol | 1.1.1.93 | HP15_RS04095 | -
10-Formyltetrahydrofolate amidohydrolase | H2O + 10-Formyltetrahydrofolate -> Formate + H+ + Tetrahydrofolate | cytosol | 3.5.1.10 | HP15_RS06820 | -
Formate:NAD+ oxidoreductase | NAD + Formate -> NADH + CO2 | cytosol | 1.17.1.9, 1.2.1.2 | HP15_RS00035 or (HP15_RS20595 and HP15_RS20385) | -
L-Glutamate:ferredoxin oxidoreductase (transaminating) | 2 L-Glutamate + 2 Oxidizedferredoxin <-> 2-Oxoglutarate + L-Glutamine + 2 H+ + 2 Reducedferredoxin | cytosol | 1.4.7.1 | HP15_RS05640 | -
2-Phosphoglycolate phosphohydrolase | H2O + 2-Phosphoglycolate -> Phosphate + Glycolate | cytosol | 3.1.3.18 | HP15_RS16295 | -
Glycolate:oxygen 2-oxidoreductase | O2 + Glycolate -> H2O2 + Glyoxalate | cytosol | 1.1.3.15 | HP15_RS15000 | -
glycolaldehyde:NAD+ oxidoreductase | H2O + NAD + Glycolaldehyde -> NADH + 2 H+ + Glycolate | cytosol | 1.2.1.21 | - | -

Subsystem: Glyoxylate and dicarboxylate metabolism